A KEGG organism pathway
Organism: Aspergillus oryzae (Eukaryotes > Fungi > Ascomycetes > Eurotiomycetes) (part 4 of 4)
Derived from the reference map by orthology, which does not show that the pathway is active here.

Further reactions
- N6-(L-1,3-Dicarboxypropyl)-L-lysine <=> L-Lysine. N6-(L-1,3-Dicarboxypropyl)-L-lysine + NAD+ + H2O <=> L-Lysine + 2-Oxoglutarate + NADH + H+ (R00715, EC 1.5.1.7). Catalysed by saccharopine dehydrogenase (NAD+, L-lysine forming): unnamed protein product (AO090003000729).
- L-2-Aminoadipate 6-semialdehyde <=> N6-(L-1,3-Dicarboxypropyl)-L-lysine. N6-(L-1,3-Dicarboxypropyl)-L-lysine + NADP+ + H2O <=> L-Glutamate + L-2-Aminoadipate 6-semialdehyde + NADPH + H+ (R02315, EC 1.5.1.10). Catalysed by saccharopine dehydrogenase (NADP+, L-glutamate forming): unnamed protein product (AO090001000233), unnamed protein product (AO090003001086).
- Cephalosporin C <=> (7R)-7-(5-Carboxy-5-oxopentanoyl)aminocephalosporinate. Cephalosporin C + H2O + Oxygen <=> (7R)-7-(5-Carboxy-5-oxopentanoyl)aminocephalosporinate + Ammonia + Hydrogen peroxide (R07400, EC 1.4.3.3). Catalysed by D-amino-acid oxidase: unnamed protein product (AO090005000932), unnamed protein product (AO090012000898), unnamed protein product (AO090026000714), unnamed protein product (AO090113000084).
- Indole <=> L-Tryptophan. L-Serine + Indole <=> L-Tryptophan + H2O (R00674, EC 4.2.1.20). Catalysed by tryptophan synthase beta chain: unnamed protein product.
- S-Adenosyl-L-methionine <=> S-Adenosylmethioninamine. S-Adenosyl-L-methionine + H+ <=> S-Adenosylmethioninamine + CO2 (R00178, EC 4.1.1.50). Catalysed by S-adenosylmethionine decarboxylase: unnamed protein product (AO090102000577).
- L-Arginine <=> Urea + L-Ornithine. L-Arginine + H2O <=> L-Ornithine + Urea (R00551, EC 3.5.3.1). Catalysed by arginase: unnamed protein product (AO090003000697), unnamed protein product (AO090011000557).
- Urea <=> Urea-1-carboxylate. ATP + Urea + HCO3- <=> ADP + Orthophosphate + Urea-1-carboxylate (R00774, EC 6.3.4.6). Catalysed by urea/guanidine carboxylase: unnamed protein product (AO090005001159).
- Prephenate <=> 3-(4-Hydroxyphenyl)pyruvate. Prephenate + NADP+ <=> 3-(4-Hydroxyphenyl)pyruvate + CO2 + NADPH + H+ (R01730, EC 1.3.1.13). Catalysed by prephenate dehydrogenase (NADP+): unnamed protein product (AO090011000595).
- Isocitrate <=> 2-Oxoglutarate. Isocitrate + NAD+ <=> 2-Oxoglutarate + CO2 + NADH + H+ (R00709, EC 1.1.1.41). Catalysed by isocitrate dehydrogenase (NAD+): unnamed protein product (AO090003000008), unnamed protein product (AO090012000629).
- Isocitrate <=> Oxalosuccinate. Isocitrate + NADP+ <=> Oxalosuccinate + NADPH + H+ (R01899, EC 1.1.1.42). Catalysed by isocitrate dehydrogenase: unnamed protein product (AO090005001404).
- Oxalosuccinate <=> 2-Oxoglutarate. Oxalosuccinate <=> 2-Oxoglutarate + CO2 (R00268, EC 1.1.1.42). Catalysed by isocitrate dehydrogenase: unnamed protein product.
- (S)-Malate <=> Fumarate. (S)-Malate <=> Fumarate + H2O (R01082, EC 4.2.1.2). Catalysed by fumarate hydratase, class II: unnamed protein product (AO090120000133).
- D-Glucose 1-phosphate <=> ADP-glucose. ADP-glucose + H2O <=> AMP + D-Glucose 1-phosphate (R00951, EC 3.6.1.21). Catalysed by ADP-sugar diphosphatase: unnamed protein product (AO090701000747).
- D-Glucose 1-phosphate <=> alpha-D-Glucose 6-phosphate (R00959, EC 5.4.2.2). Catalysed by phosphoglucomutase: unnamed protein product (AO090003000746), unnamed protein product (AO090011000487).
- alpha-D-Glucose 6-phosphate <=> beta-D-Glucose 6-phosphate (R02739, EC 5.1.3.15, 5.3.1.9). Catalysed by glucose-6-phosphate 1-epimerase: unnamed protein product (AO090023000671); glucose-6-phosphate isomerase: unnamed protein product (AO090011000659).
- D-Glucono-1,5-lactone 6-phosphate <=> 6-Phospho-D-gluconate. D-Glucono-1,5-lactone 6-phosphate + H2O <=> 6-Phospho-D-gluconate (R02035, EC 3.1.1.31). Catalysed by 6-phosphogluconolactonase: unnamed protein product (AO090005000789).
- 6-Phospho-D-gluconate <=> D-Ribulose 5-phosphate. 6-Phospho-D-gluconate + NADP+ <=> D-Ribulose 5-phosphate + CO2 + NADPH + H+ (R01528, EC 1.1.1.44). Catalysed by 6-phosphogluconate dehydrogenase: unnamed protein product (AO090001000547), unnamed protein product (AO090003000121).
- 6-Phospho-D-gluconate <=> D-Ribulose 5-phosphate. 6-Phospho-D-gluconate + NAD+ <=> D-Ribulose 5-phosphate + CO2 + NADH + H+ (R10221, EC 1.1.1.343). Catalysed by 6-phosphogluconate dehydrogenase: unnamed protein product.
- alpha-D-Glucose 6-phosphate <=> beta-D-Fructose 6-phosphate (R02740, EC 5.3.1.9). Catalysed by glucose-6-phosphate isomerase: unnamed protein product.
- alpha-D-Glucose 6-phosphate <=> D-Fructose 6-phosphate (R13199, EC 5.3.1.9). Catalysed by glucose-6-phosphate isomerase: unnamed protein product.
- D-Glucose 1-phosphate <=> D-Glucose 6-phosphate (R08639, EC 5.4.2.2). Catalysed by phosphoglucomutase: unnamed protein product.
- D-Glucose 6-phosphate <=> D-Glucose. ATP + D-Glucose <=> ADP + D-Glucose 6-phosphate (R00299, EC 2.7.1.1). Catalysed by hexokinase: unnamed protein product (AO090001000710), unnamed protein product (AO090005000003), unnamed protein product (AO090005000083), unnamed protein product (AO090120000109).
- D-Glucono-1,5-lactone <=> D-Gluconic acid. D-Glucono-1,5-lactone + H2O <=> D-Gluconic acid (R01519, EC 3.1.1.17). Catalysed by gluconolactonase: unnamed protein product (AO090124000002), unnamed protein product (AO090701000487), unnamed protein product (AO090701000626).
- D-Gluconic acid <=> 6-Phospho-D-gluconate. ATP + D-Gluconic acid <=> ADP + 6-Phospho-D-gluconate (R01737, EC 2.7.1.12). Catalysed by gluconokinase: unnamed protein product (AO090003001003).
- D-Glucose 6-phosphate <=> D-Fructose 6-phosphate (R00771, EC 5.3.1.9). Catalysed by glucose-6-phosphate isomerase: unnamed protein product.
- D-Glucose 6-phosphate <=> 1D-myo-Inositol 3-phosphate (R07324, EC 5.5.1.4). Catalysed by myo-inositol-1-phosphate synthase: unnamed protein product (AO090701000359).
- 1D-myo-Inositol 3-phosphate <=> myo-Inositol. 1D-myo-Inositol 3-phosphate + H2O <=> myo-Inositol + Orthophosphate (R01187, EC 3.1.3.25). Catalysed by myo-inositol-1(or 4)-monophosphatase: unnamed protein product (AO090038000262), unnamed protein product (AO090124000088).
- myo-Inositol <=> 2,4,6/3,5-Pentahydroxycyclohexanone. myo-Inositol + NAD+ <=> 2,4,6/3,5-Pentahydroxycyclohexanone + NADH + H+ (R01183, EC 1.1.1.18). Catalysed by myo-inositol 2-dehydrogenase / D-chiro-inositol 1-dehydrogenase: unnamed protein product (AO090011000612), unnamed protein product (AO090120000018).
- Starch <=> D-Glucose 1-phosphate. Starch + Orthophosphate <=> Amylose + D-Glucose 1-phosphate (R02111, EC 2.4.1.1). Catalysed by glycogen phosphorylase: unnamed protein product (AO090012000601); glycogen debranching enzyme: unnamed protein product (AO090005000884).
- Starch <=> Maltose + Dextrin. Starch <=> Dextrin + Maltose (R02112, EC 3.2.1.1). Catalysed by alpha-amylase: unnamed protein product (AO090003001497), unnamed protein product (AO090003001498), unnamed protein product (AO090005001193), unnamed protein product (AO090023000944), unnamed protein product (AO090120000196), unnamed protein product (AO090120000263).
- Maltodextrin <=> Maltose. Maltodextrin + H2O <=> Maltose (R11262, EC 3.2.1.1). Catalysed by alpha-amylase: unnamed protein product.
- alpha,alpha-Trehalose <=> D-Glucose. alpha,alpha-Trehalose + H2O <=> 2 D-Glucose (R00010, EC 3.2.1.28). Catalysed by alpha,alpha-trehalase: unnamed protein product (AO090009000215); alpha,alpha-trehalase: unnamed protein product (AO090120000052).
- L-Homoserine <=> O-Succinyl-L-homoserine. Succinyl-CoA + L-Homoserine <=> CoA + O-Succinyl-L-homoserine (R01777, EC 2.3.1.46). Catalysed by homoserine O-acetyltransferase/O-succinyltransferase: unnamed protein product (AO090701000235).
- O-Succinyl-L-homoserine <=> Succinate + L-Cystathionine. O-Succinyl-L-homoserine + L-Cysteine <=> L-Cystathionine + Succinate (R03260, EC 2.5.1.48). Catalysed by cystathionine gamma-synthase: unnamed protein product (AO090003001113), unnamed protein product (AO090020000019), unnamed protein product (AO090120000144).
- Succinate <=> Succinyl-CoA. GTP + Succinate + CoA <=> GDP + Orthophosphate + Succinyl-CoA (R00432, EC 6.2.1.4). Catalysed by succinyl-CoA synthetase alpha subunit: unnamed protein product (AO090009000644), unnamed protein product (AO090038000330); succinyl-CoA synthetase beta subunit: unnamed protein product (AO090023000354), unnamed protein product (AO090206000040).
- Succinate <=> Succinyl-CoA. ITP + Succinate + CoA <=> IDP + Orthophosphate + Succinyl-CoA (R00727, EC 6.2.1.4). Catalysed by succinyl-CoA synthetase alpha subunit: unnamed protein product; succinyl-CoA synthetase beta subunit: unnamed protein product.
- Succinate <=> Fumarate. Quinone + Succinate <=> Hydroquinone + Fumarate (R02164, EC 1.3.5.1). Catalysed by succinate dehydrogenase (ubiquinone) flavoprotein subunit: unnamed protein product (AO090020000415); succinate dehydrogenase (ubiquinone) iron-sulfur subunit: unnamed protein product (AO090010000505); succinate dehydrogenase (ubiquinone) cytochrome b560 subunit: unnamed protein product (AO090020000596).
- L-Threonine <=> Glycine. L-Threonine <=> Glycine + Acetaldehyde (R00751, EC 4.1.2.48). Catalysed by threonine aldolase: unnamed protein product (AO090005000497), unnamed protein product (AO090012000408).
- L-Threonine <=> 2-Oxobutanoate. L-Threonine <=> 2-Oxobutanoate + Ammonia (R00996, EC 4.3.1.19). Catalysed by threonine dehydratase: unnamed protein product; L-serine/L-threonine ammonia-lyase: unnamed protein product.
- Paspaline <=> Paspaline B. Paspaline + 2 NADPH + 2 H+ + 2 Oxygen <=> Paspaline B + 2 NADP+ + 3 H2O (R10371, EC 1.14.13.-). Catalysed by cytochrome P450 monooxygenase: unnamed protein product (AO090011000743).
- Paspaline B <=> 12-Demethyl-11,12-dehydropaspaline. Paspaline B + NADPH + H+ + Oxygen <=> 12-Demethyl-11,12-dehydropaspaline + NADP+ + H2O + Formate (R10356, EC 1.14.13.-). Catalysed by cytochrome P450 monooxygenase: unnamed protein product.
- 12-Demethyl-11,12-dehydropaspaline <=> beta-PC-M6. 12-Demethyl-11,12-dehydropaspaline + Oxygen + NADPH + H+ <=> beta-PC-M6 + NADP+ + H2O (R10357, EC 1.14.13.-). Catalysed by cytochrome P450 monooxygenase: unnamed protein product.
- beta-PC-M6 <=> 13-Desoxypaxilline. beta-PC-M6 + Oxygen + NADPH + H+ <=> 13-Desoxypaxilline + NADP+ + 2 H2O (R10358, EC 1.14.13.-). Catalysed by cytochrome P450 monooxygenase: unnamed protein product.
- 13-Desoxypaxilline <=> Paxilline. 13-Desoxypaxilline + NADPH + H+ + Oxygen <=> Paxilline + NADP+ + H2O (R10359, EC 1.14.13.-). Catalysed by cytochrome P450 monooxygenase: unnamed protein product (AO090011000739).
- 13-Desoxypaxilline <=> Paspalicine. 13-Desoxypaxilline + NADPH + Oxygen + H+ <=> Paspalicine + NADP+ + 2 H2O (R10361). Catalysed by cytochrome P450 monooxygenase: unnamed protein product.
- Paspalicine <=> Paspalinine. Paspalicine + Oxygen + NADPH + H+ <=> Paspalinine + NADP+ + H2O (R10362, EC 1.14.13.-). Catalysed by cytochrome P450 monooxygenase: unnamed protein product.
- Paspalinine <=> Aflatrem. Paspalinine + Dimethylallyl diphosphate <=> Aflatrem + Diphosphate (R10365, EC 2.5.1.-). Catalysed by dimethylallyldiphosphate transferase: unnamed protein product (AO090011000738).
- Fe-coproporphyrin III <=> Coproporphyrin III. Fe-coproporphyrin III + 2 H+ <=> Coproporphyrin III + Fe2+ (R11329, EC 4.99.1.9). Catalysed by protoporphyrin/coproporphyrin ferrochelatase: unnamed protein product.
- Aminofructose 6-phosphate <=> Iminoerythrose 4-phosphate. Aminofructose 6-phosphate + D-Ribose 5-phosphate <=> Iminoerythrose 4-phosphate + Sedoheptulose 7-phosphate (R06590, EC 2.2.1.1). Catalysed by transketolase: unnamed protein product.
- Cadaverine <=> 5-Aminopentanal. Cadaverine + H2O + Oxygen <=> 5-Aminopentanal + Ammonia + Hydrogen peroxide (R06740, EC 1.4.3.21). Catalysed by primary-amine oxidase: unnamed protein product.
- Links Fusarinine C and Triacetylfusarinine C. Fusarinine C + 3 Acetyl-CoA <=> Triacetylfusarinine C + 3 CoA (R13755, EC 2.3.1.-). Catalysed by fusarinine C N2-transacetylase: unnamed protein product (AO090701000330).
- AMP <=> ADP. ADP + H2O <=> AMP + Orthophosphate (R00122, EC 3.6.1.5). Catalysed by Golgi apyrase: unnamed protein product.
- AMP <=> ADP. ATP + AMP <=> 2 ADP (R00127, EC 2.7.4.3). Catalysed by adenylate kinase: unnamed protein product (AO090012001004); adenylate kinase: unnamed protein product (AO090009000705).
- AMP <=> IMP. AMP + H2O <=> IMP + Ammonia (R00181, EC 3.5.4.6). Catalysed by AMP deaminase: unnamed protein product (AO090010000778).
- IMP <=> 1-(5'-Phosphoribosyl)-5-formamido-4-imidazolecarboxamide. IMP + H2O <=> 1-(5'-Phosphoribosyl)-5-formamido-4-imidazolecarboxamide (R01127, EC 3.5.4.10). Catalysed by phosphoribosylaminoimidazolecarboxamide formyltransferase / IMP cyclohydrolase: unnamed protein product (AO090023000806).
- IMP <=> Xanthosine 5'-phosphate. IMP + NAD+ + H2O <=> Xanthosine 5'-phosphate + NADH + H+ (R01130, EC 1.1.1.205). Catalysed by IMP dehydrogenase: unnamed protein product (AO090120000224).
- AMP <=> ADP. Nucleoside triphosphate + AMP <=> NDP + ADP (R00333, EC 2.7.4.10). Catalysed by nucleoside-triphosphate--adenylate kinase: unnamed protein product (AO090005000758).
- L-Asparagine <=> L-Aspartate. L-Asparagine + H2O <=> L-Aspartate + Ammonia (R00485, EC 3.5.1.1). Catalysed by L-asparaginase: unnamed protein product (AO090003000216), unnamed protein product (AO090005000816).
- Sulfate <=> Adenylyl sulfate. ATP + Sulfate <=> Diphosphate + Adenylyl sulfate (R00529, EC 2.7.7.4). Catalysed by sulfate adenylyltransferase: unnamed protein product (AO090020000349).
- L-Asparagine <=> L-Aspartate. ATP + L-Aspartate + L-Glutamine + H2O <=> AMP + Diphosphate + L-Asparagine + L-Glutamate (R00578, EC 6.3.5.4). Catalysed by asparagine synthase (glutamine-hydrolysing): unnamed protein product (AO090023000896), unnamed protein product (AO090103000353), unnamed protein product (AO090120000180).
- N-Acetylornithine <=> L-Ornithine. N-Acetylornithine + H2O <=> Acetate + L-Ornithine (R00669, EC 3.5.1.16). Catalysed by acetylornithine deacetylase: unnamed protein product (AO090003000058), unnamed protein product (AO090166000075).
- Ethanol <=> Acetaldehyde. Ethanol + NADP+ <=> Acetaldehyde + NADPH + H+ (R00746, EC 1.1.1.2). Catalysed by alcohol dehydrogenase (NADP+): unnamed protein product (AO090003000751), unnamed protein product (AO090005001358), unnamed protein product (AO090010000668), unnamed protein product (AO090012000869), unnamed protein product (AO090023000022), unnamed protein product (AO090023000460), unnamed protein product (AO090038000575).
- Ethanol <=> Acetaldehyde. Ethanol + NAD+ <=> Acetaldehyde + NADH + H+ (R00754, EC 1.1.1.1). Catalysed by S-(hydroxymethyl)glutathione dehydrogenase / alcohol dehydrogenase: unnamed protein product (AO090308000002), unnamed protein product (AO090701000373), unnamed protein product (AO090701000508); alcohol dehydrogenase, propanol-preferring: unnamed protein product (AO090003000261), unnamed protein product (AO090003001407), unnamed protein product (AO090005000125), unnamed protein product (AO090009000634), unnamed protein product (AO090010000616), unnamed protein product (AO090011000117), unnamed protein product (AO090012000375), unnamed protein product (AO090026000555), unnamed protein product (AO090038000108), unnamed protein product (AO090103000187).
- 5-Phosphoribosylamine <=> 5-Phospho-alpha-D-ribose 1-diphosphate. 5-Phosphoribosylamine + Diphosphate + L-Glutamate <=> L-Glutamine + 5-Phospho-alpha-D-ribose 1-diphosphate + H2O (R01072, EC 2.4.2.14). Catalysed by amidophosphoribosyltransferase: unnamed protein product (AO090701000173).
- L-Leucine <=> 4-Methyl-2-oxopentanoate. L-Leucine + 2-Oxoglutarate <=> 4-Methyl-2-oxopentanoate + L-Glutamate (R01090, EC 2.6.1.42). Catalysed by branched-chain amino acid aminotransferase: unnamed protein product.
- Butanoyl-CoA <=> Crotonoyl-CoA. Butanoyl-CoA + FAD <=> FADH2 + Crotonoyl-CoA (R01175, EC 1.3.3.6, 1.3.8.7). Catalysed by acyl-CoA oxidase: unnamed protein product; acyl-CoA dehydrogenase: unnamed protein product (AO090005000494), unnamed protein product (AO090009000596); short-chain 2-methylacyl-CoA dehydrogenase: unnamed protein product (AO090005001248).
- alpha-D-Glucose <=> beta-D-Glucose (R01602, EC 5.1.3.3). Catalysed by aldose 1-epimerase: unnamed protein product (AO090012000809), unnamed protein product (AO090020000042).
- beta-D-Glucose <=> beta-D-Glucose 6-phosphate. ATP + beta-D-Glucose <=> ADP + beta-D-Glucose 6-phosphate (R01600, EC 2.7.1.1). Catalysed by hexokinase: unnamed protein product.
- Apo-[acyl-carrier protein] <=> Acyl-carrier protein. CoA + Apo-[acyl-carrier protein] <=> Adenosine 3',5'-bisphosphate + Acyl-carrier protein (R01625, EC 2.7.8.7). Catalysed by holo-[acyl-carrier protein] synthase: unnamed protein product (AO090206000106).
- alpha-D-Glucose <=> alpha-D-Glucose 6-phosphate. ATP + alpha-D-Glucose <=> ADP + alpha-D-Glucose 6-phosphate (R01786, EC 2.7.1.1). Catalysed by hexokinase: unnamed protein product.
- Homoisocitrate <=> 2-Oxoadipate. Homoisocitrate + NAD+ <=> 2-Oxoadipate + CO2 + NADH + H+ (R01934, EC 1.1.1.87). Catalysed by homoisocitrate dehydrogenase: unnamed protein product (AO090005001561).
- (S)-3-Hydroxybutanoyl-CoA <=> Acetoacetyl-CoA. (S)-3-Hydroxybutanoyl-CoA + NAD+ <=> Acetoacetyl-CoA + NADH + H+ (R01975, EC 1.1.1.35). Catalysed by 3-hydroxyacyl-CoA dehydrogenase: unnamed protein product (AO090009000113).
- 2-Hexaprenyl-3-methyl-5-hydroxy-6-methoxy-1,4-benzoquinone <=> Ubiquinone-6. 2-Hexaprenyl-3-methyl-5-hydroxy-6-methoxy-1,4-benzoquinone + S-Adenosyl-L-methionine <=> Ubiquinone-6 + S-Adenosyl-L-homocysteine (R02175, EC 2.1.1.64). Catalysed by polyprenyldihydroxybenzoate methyltransferase / 3-demethylubiquinol 3-O-methyltransferase: unnamed protein product.
- N-Acetylornithine <=> N-Acetyl-L-glutamate 5-semialdehyde. N-Acetylornithine + 2-Oxoglutarate <=> N-Acetyl-L-glutamate 5-semialdehyde + L-Glutamate (R02283, EC 2.6.1.11). Catalysed by acetylornithine aminotransferase: unnamed protein product (AO090026000394).
- Bilirubin beta-diglucuronide <=> D-Urobilinogen. Bilirubin beta-diglucuronide + 2 H2O + 3 Reduced acceptor <=> D-Urobilinogen + 2 D-Glucuronate + 3 Acceptor (R04979, EC 3.2.1.31). Catalysed by beta-glucuronidase: unnamed protein product (AO090038000009).
- Prunasin <=> Mandelonitrile. Prunasin + H2O <=> Mandelonitrile + D-Glucose (R02558, EC 3.2.1.21). Catalysed by beta-glucosidase: unnamed protein product; beta-glucosidase: unnamed protein product.
- Long-chain acyl-CoA <=> Long-chain alcohol. Long-chain acyl-CoA + 2 NADPH + 2 H+ <=> Long-chain alcohol + 2 NADP+ + CoA (R10104, EC 1.2.1.84). Catalysed by alcohol-forming fatty acyl-CoA reductase: unnamed protein product (AO090010000080), unnamed protein product (AO090023000111), unnamed protein product (AO090120000074).
- Prunasin <=> Amygdalin. Prunasin + D-Glucose <=> Amygdalin + H2O (R02985, EC 3.2.1.21). Catalysed by beta-glucosidase: unnamed protein product; beta-glucosidase: unnamed protein product.
- (S)-3-Hydroxybutanoyl-CoA <=> Crotonoyl-CoA. (S)-3-Hydroxybutanoyl-CoA <=> Crotonoyl-CoA + H2O (R03026, EC 4.2.1.17). Catalysed by enoyl-CoA hydratase: unnamed protein product (AO090011000537).
- (S)-2-Methylbutanoyl-CoA <=> 2-Methylbut-2-enoyl-CoA. (S)-2-Methylbutanoyl-CoA + Acceptor <=> 2-Methylbut-2-enoyl-CoA + Reduced acceptor (R03172, EC 1.3.8.5, 1.3.8.7). Catalysed by acyl-CoA dehydrogenase: unnamed protein product; short-chain 2-methylacyl-CoA dehydrogenase: unnamed protein product.
- Links (S)-2-Methylbutanoyl-CoA and CoA. (S)-2-Methylbutanoyl-CoA + Enzyme N6-(dihydrolipoyl)lysine <=> CoA + [Dihydrolipoyllysine-residue (2-methylpropanoyl)transferase] S-(2-methylbutanoyl)dihydrolipoyllysine (R03174, EC 2.3.1.168). Catalysed by 2-oxoisovalerate dehydrogenase E2 component (dihydrolipoyl transacylase): unnamed protein product (AO090003001008).
- Lathosterol <=> 5alpha-Cholest-8-en-3beta-ol (R03353, EC 5.3.3.5). Catalysed by cholestenol Delta-isomerase: unnamed protein product.
- 5-Phosphoribosylamine <=> 5'-Phosphoribosylglycinamide. ATP + 5-Phosphoribosylamine + Glycine <=> ADP + Orthophosphate + 5'-Phosphoribosylglycinamide (R04144, EC 6.3.4.13). Catalysed by phosphoribosylamine--glycine ligase / phosphoribosylformylglycinamidine cyclo-ligase: unnamed protein product (AO090701000066).
- 5'-Phosphoribosylglycinamide <=> 5'-Phosphoribosyl-N-formylglycinamide. 10-Formyltetrahydrofolate + 5'-Phosphoribosylglycinamide <=> Tetrahydrofolate + 5'-Phosphoribosyl-N-formylglycinamide (R04325, EC 2.1.2.2). Catalysed by phosphoribosylglycinamide formyltransferase: unnamed protein product (AO090011000545).
- 5'-Phosphoribosyl-N-formylglycinamide <=> 2-(Formamido)-N1-(5'-phosphoribosyl)acetamidine. ATP + 5'-Phosphoribosyl-N-formylglycinamide + L-Glutamine + H2O <=> ADP + Orthophosphate + 2-(Formamido)-N1-(5'-phosphoribosyl)acetamidine + L-Glutamate (R04463, EC 6.3.5.3). Catalysed by phosphoribosylformylglycinamidine synthase: unnamed protein product (AO090102000389).
- 2-(Formamido)-N1-(5'-phosphoribosyl)acetamidine <=> Aminoimidazole ribotide. ATP + 2-(Formamido)-N1-(5'-phosphoribosyl)acetamidine <=> ADP + Orthophosphate + Aminoimidazole ribotide (R04208, EC 6.3.3.1). Catalysed by phosphoribosylamine--glycine ligase / phosphoribosylformylglycinamidine cyclo-ligase: unnamed protein product.
- 1-(5-Phospho-D-ribosyl)-5-amino-4-imidazolecarboxylate <=> Aminoimidazole ribotide. 1-(5-Phospho-D-ribosyl)-5-amino-4-imidazolecarboxylate <=> Aminoimidazole ribotide + CO2 (R04209, EC 4.1.1.21). Catalysed by phosphoribosylaminoimidazole carboxylase: unnamed protein product (AO090009000333).
- 1-(5'-Phosphoribosyl)-5-amino-4-(N-succinocarboxamide)-imidazole <=> 1-(5'-Phosphoribosyl)-5-amino-4-imidazolecarboxamide. 1-(5'-Phosphoribosyl)-5-amino-4-(N-succinocarboxamide)-imidazole <=> Fumarate + 1-(5'-Phosphoribosyl)-5-amino-4-imidazolecarboxamide (R04559, EC 4.3.2.2). Catalysed by adenylosuccinate lyase: unnamed protein product (AO090026000450).
- 1-(5'-Phosphoribosyl)-5-amino-4-imidazolecarboxamide <=> 1-(5'-Phosphoribosyl)-5-formamido-4-imidazolecarboxamide. 10-Formyltetrahydrofolate + 1-(5'-Phosphoribosyl)-5-amino-4-imidazolecarboxamide <=> Tetrahydrofolate + 1-(5'-Phosphoribosyl)-5-formamido-4-imidazolecarboxamide (R04560, EC 2.1.2.3). Catalysed by phosphoribosylaminoimidazolecarboxamide formyltransferase / IMP cyclohydrolase: unnamed protein product.
- (2S,3S)-3-Hydroxy-2-methylbutanoyl-CoA <=> 2-Methylacetoacetyl-CoA. (2S,3S)-3-Hydroxy-2-methylbutanoyl-CoA + NAD+ <=> 2-Methylacetoacetyl-CoA + NADH + H+ (R04203, EC 1.1.1.35). Catalysed by 3-hydroxyacyl-CoA dehydrogenase: unnamed protein product.
- (2S,3S)-3-Hydroxy-2-methylbutanoyl-CoA <=> 2-Methylbut-2-enoyl-CoA. (2S,3S)-3-Hydroxy-2-methylbutanoyl-CoA <=> 2-Methylbut-2-enoyl-CoA + H2O (R04204, EC 4.2.1.17). Catalysed by enoyl-CoA hydratase: unnamed protein product.
- Homoisocitrate <=> (Z)-But-1-ene-1,2,4-tricarboxylate. Homoisocitrate <=> (Z)-But-1-ene-1,2,4-tricarboxylate + H2O (R04371, EC 4.2.1.36). Catalysed by homoaconitate hydratase: unnamed protein product (AO090701000041).
- Lathosterol <=> 7-Dehydrocholesterol. Lathosterol + 2 Ferrocytochrome b5 + Oxygen + 2 H+ <=> 7-Dehydrocholesterol + 2 Ferricytochrome b5 + 2 H2O (R07215, EC 1.14.19.20). Catalysed by Delta7-sterol 5-desaturase: unnamed protein product.
- Diplopterol <=> Squalene. Squalene + H2O <=> Diplopterol (R07323, EC 4.2.1.129). Catalysed by squalene-hopene/tetraprenyl-beta-curcumene cyclase: unnamed protein product (AO090038000098).
- 1,7-Dimethylxanthine <=> 1,7-Dimethyluric acid. 1,7-Dimethylxanthine + Oxygen + H2O <=> 1,7-Dimethyluric acid + Hydrogen peroxide (R07977, EC 1.17.3.2). Catalysed by xanthine dehydrogenase/oxidase: unnamed protein product (AO090003001099).
- Versicolorone <=> 1'-Hydroxyversicolorone. Versicolorone + NADP+ <=> 1'-Hydroxyversicolorone + NADPH + H+ (R09756, EC 1.1.1.353). Catalysed by versiconal hemiacetal acetate reductase: unnamed protein product (AO090120000002).
- Versicolorone <=> Versiconol acetate. Versicolorone + NADPH + H+ + Oxygen <=> Versiconol acetate + NADP+ + H2O (R10478). Catalysed by hydroxyversicolorone monooxygenase: unnamed protein product.
- Versiconol acetate <=> Versiconol. Versiconol acetate + H2O <=> Versiconol + Acetate (R10398, EC 3.1.1.94). Catalysed by versiconal hemiacetal acetate esterase: unnamed protein product.
- Versiconol <=> Versiconal. Versiconol + NADP+ <=> Versiconal + NADPH + H+ (R10400, EC 1.1.1.353). Catalysed by versiconal hemiacetal acetate reductase: unnamed protein product.
- Versiconol acetate <=> Versiconal hemiacetal acetate. Versiconol acetate + NADP+ <=> Versiconal hemiacetal acetate + NADPH + H+ (R10399, EC 1.1.1.353). Catalysed by versiconal hemiacetal acetate reductase: unnamed protein product.
- Very-long-chain (3R)-3-hydroxyacyl-CoA <=> Very-long-chain 3-oxoacyl-CoA. Very-long-chain (3R)-3-hydroxyacyl-CoA + NADP+ <=> Very-long-chain 3-oxoacyl-CoA + NADPH + H+ (R10826, EC 1.1.1.330). Catalysed by 17beta-estradiol 17-dehydrogenase / very-long-chain 3-oxoacyl-CoA reductase: unnamed protein product (AO090026000492).
- Very-long-chain (3R)-3-hydroxyacyl-CoA <=> Very-long-chain trans-2,3-dehydroacyl-CoA. Very-long-chain (3R)-3-hydroxyacyl-CoA <=> Very-long-chain trans-2,3-dehydroacyl-CoA + H2O (R10827, EC 4.2.1.134). Catalysed by very-long-chain (3R)-3-hydroxyacyl-CoA dehydratase: unnamed protein product (AO090003001195), unnamed protein product (AO090005001257).
- Very-long-chain trans-2,3-dehydroacyl-CoA <=> Very-long-chain acyl-CoA. Very-long-chain acyl-CoA + NADP+ <=> Very-long-chain trans-2,3-dehydroacyl-CoA + NADPH + H+ (R10828, EC 1.3.1.93). Catalysed by very-long-chain enoyl-CoA reductase: unnamed protein product (AO090003001139), unnamed protein product (AO090038000096).
- UDP-glucose <=> D-Glucose 1-phosphate. UTP + D-Glucose 1-phosphate <=> Diphosphate + UDP-glucose (R00289, EC 2.7.7.9). Catalysed by UTP--glucose-1-phosphate uridylyltransferase: unnamed protein product (AO090038000558).
- UDP-glucose <=> Amylose. UDP-glucose + Amylose <=> UDP + Amylose (R00292, EC 2.4.1.11). Catalysed by glycogen synthase: unnamed protein product (AO090102000361).
- D-Fructose <=> D-Fructose 6-phosphate. ATP + D-Fructose <=> ADP + D-Fructose 6-phosphate (R00760, EC 2.7.1.1). Catalysed by hexokinase: unnamed protein product.
- Sucrose <=> D-Fructose. Sucrose + H2O <=> D-Fructose + D-Glucose (R00801, EC 3.2.1.20, 3.2.1.26). Catalysed by alpha-glucosidase: unnamed protein product (AO090003001209), unnamed protein product (AO090005001084), unnamed protein product (AO090020000176), unnamed protein product (AO090038000471); beta-fructofuranosidase: unnamed protein product (AO090020000640), unnamed protein product (AO090701000038), unnamed protein product (AO090701000400).
- UDP-glucose <=> alpha,alpha'-Trehalose 6-phosphate. UDP-glucose + alpha-D-Glucose 6-phosphate <=> UDP + alpha,alpha'-Trehalose 6-phosphate (R02737, EC 2.4.1.15). Catalysed by trehalose 6-phosphate synthase: unnamed protein product (AO090003000417), unnamed protein product (AO090005001530), unnamed protein product (AO090102000159); trehalose 6-phosphate synthase/phosphatase: unnamed protein product (AO090020000035).
- alpha,alpha'-Trehalose 6-phosphate <=> alpha,alpha-Trehalose. alpha,alpha'-Trehalose 6-phosphate + H2O <=> alpha,alpha-Trehalose + Orthophosphate (R02778, EC 3.1.3.12). Catalysed by trehalose 6-phosphate synthase/phosphatase: unnamed protein product.
- (S)-3-Methyl-2-oxopentanoic acid + Enzyme N6-(lipoyl)lysine <=> [Dihydrolipoyllysine-residue (2-methylpropanoyl)transferase] S-(2-methylbutanoyl)dihydrolipoyllysine + CO2 (R04225, EC 1.2.4.4). Catalysed by 2-oxoisovalerate dehydrogenase E1 component subunit alpha: unnamed protein product (AO090001000555); 2-oxoisovalerate dehydrogenase E1 component subunit beta: unnamed protein product (AO090023000349).
- Prephytoene diphosphate <=> all-trans-Phytoene + Diphosphate (R07270, EC 2.5.1.32). Catalysed by 15-cis-phytoene synthase / lycopene beta-cyclase: unnamed protein product.
- Episterol + 2 Ferrocytochrome b5 + Oxygen + 2 H+ <=> 5,7,24(28)-Ergostatrienol + 2 Ferricytochrome b5 + 2 H2O (R07505). Catalysed by Delta7-sterol 5-desaturase: unnamed protein product.
- Enzyme N6-(dihydrolipoyl)lysine + NAD+ <=> Enzyme N6-(lipoyl)lysine + NADH + H+ (R07618, EC 1.8.1.4). Catalysed by dihydrolipoyl dehydrogenase: unnamed protein product.

Other genes on the map
- unnamed protein product (AO090003000661): thiamine pyrophosphate-requiring enzyme [K01568; EC 4.1.1.1]
- unnamed protein product (AO090010000261): thiamine pyrophosphate-requiring enzyme [K01568; EC 4.1.1.1]
- unnamed protein product (AO090011000272): thiamine pyrophosphate-requiring enzyme [K01568; EC 4.1.1.1]
- unnamed protein product (AO090012000752): thiamine pyrophosphate-requiring enzyme [K01568; EC 4.1.1.1]
- unnamed protein product (AO090038000139): thiamine pyrophosphate-requiring enzyme [K01568; EC 4.1.1.1]
- unnamed protein product (AO090124000047): thiamine pyrophosphate-requiring enzyme [K01568; EC 4.1.1.1]
- unnamed protein product (AO090005000709): predicted protein [K19200]
- unnamed protein product (AO090026000291): cysteine desulfurase NFS1 [K20247; EC 4.4.1.36]
- unnamed protein product (AO090124000013): predicted protein [K20247; EC 4.4.1.36]
- unnamed protein product (AO090011000566): predicted protein [K22314; EC 3.4.19.16]
- unnamed protein product (AO090005001531): trehalose-6-phosphate synthase component TPS1 and related subunits [K22337]
- unnamed protein product (AO090026000820): trehalose-6-phosphate synthase component TPS1 and related subunits [K22337]

Name of this pathway: Biosynthesis of secondary metabolites - Aspergillus oryzae
KEGG pathway aor01110

Modules complete in this genome
- Valine/isoleucine biosynthesis, pyruvate => valine / 2-oxobutanoate => isoleucine (M00019)
- Shikimate pathway, phosphoenolpyruvate + erythrose-4P => chorismate (M00022)
- Tryptophan biosynthesis, chorismate => tryptophan (M00023)
- Phenylalanine biosynthesis, chorismate => phenylpyruvate => phenylalanine (M00024)
- C10-C20 isoprenoid biosynthesis, non-plant eukaryotes (M00367)
- Histidine biosynthesis, PRPP => histidine (M00026)
- Glyoxylate cycle (M00012)
- Ergocalciferol biosynthesis, FPP => ergosterol/ergocalciferol (M00102)
- Threonine biosynthesis, aspartate => homoserine => threonine (M00018)
- Penicillin biosynthesis, aminoadipate + cycteine + valine => penicillin (M00672)
- C5 isoprenoid biosynthesis, mevalonate pathway (M00095)
- Lycopene biosynthesis, geranylgeranyl-PP => lycopene (M00097)
- Paspaline biosynthesis, geranylgeranyl-PP + indoleglycerol phosphate => paspaline (M00661)
- Leucine biosynthesis, 2-oxoisovalerate => 2-oxoisocaproate (M00432)
- Heme biosynthesis, animals and fungi, glycine => heme (M00868)
- Ergothioneine biosynthesis, fungi, histidine => ergothioneine (M01061)
- Ferricrocin biosynthesis, ornithine => ferricrocin (M01070)
- Fusarinine C biosynthesis, ornithine => fusarinine C (M01071)
- Neurosporaxanthin biosynthesis, fungi, lycopene => neurosporaxanthin (M01042)
